De Novo Triacylglycerol Biosynthesis TG(14:0/18:1(11Z)/20:2(11Z,14Z)) (SMP0072819, PW073835)

Organism: Bos taurus
Category: Metabolite Pathway / Metabolic
Propagated by homology from SMP0032421

Summary
A triglyceride (TG, triacylglycerol, TAG, or triacylglyceride) is an ester derived from glycerol and three fatty acids. Triglycerides are the main constituents of body fat in humans and other animals, as well as vegetable fat. They are also present in the blood to enable the bidirectional transference of adipose fat and blood glucose from the liver, and are a major component of human skin oils (Wikipedia). De novo biosynthesis of triglycerides is also known as the phosphatidic acid pathway, and it is mainly associated with the liver and adipose tissue. All membrane-localized enzymes are coloured dark green in the image. First, dihydroxyacetone phosphate (or glycerone phosphate) from glycolysis is used by the cytosolic enzyme glycerol-3-phosphate dehydrogenase [NAD(+)] to synthesize sn-glycerol 3-phosphate. Second, the mitochondrial outer membrane enzyme glycerol-3-phosphate acyltransferase esterifies an acyl-group to the sn-1 position of sn-glycerol 3-phosphate to form 1-acyl-sn-glycerol 3-phosphate (lysophosphatidic acid or LPA). The next three steps are localized to the endoplasmic reticulum membrane. The enzyme 1-acyl-sn-glycerol-3-phosphate acyltransferase converts LPA into phosphatidic acid (1,2-diacyl-sn-glycerol 3-phosphate) by esterifying an acyl-group to the sn-2 position of the glycerol backbone. Next, magnesium-dependent phosphatidate phosphatase catalyzes the conversion of phosphatidic acid into diacylglycerol. Last, the enzyme diacylglycerol O-acyltransferase synthesizes triacylglycerol from diacylglycerol and a fatty acyl-CoA.

Steps
1. NADH + Dihydroxyacetone phosphate + Hydrogen Ion => NAD + Glycerol 3-phosphate; catalyst: Glycerol-3-phosphate dehydrogenase [NAD(+)], cytoplasmic (GPD1)
2. Tetradecanoyl-CoA + Glycerol 3-phosphate => Coenzyme A + LPA(14:0/0:0); catalyst: Dihydroxyacetone phosphate acyltransferase (GNPAT)
3. Transport: LPA(14:0/0:0) [Mitochondrial Outer Membrane] => LPA(14:0/0:0) [Endoplasmic Reticulum Membrane]
4. LPA(14:0/0:0) + cis-Vaccenoyl-CoA => Coenzyme A + PA(14:0/18:1(11Z)); catalyst: 1-acyl-sn-glycerol-3-phosphate acyltransferase alpha (AGPAT1)
5. Water + PA(14:0/18:1(11Z)) => DG(14:0/18:1(11Z)/0:0) + Phosphate; catalyst: Lipin 1 (LPIN1)
6. DG(14:0/18:1(11Z)/0:0) + Eicosadienoyl-CoA => Coenzyme A + TG(14:0/18:1(11Z)/20:2(11Z,14Z)); catalyst: Diacylglycerol O-acyltransferase 1 (DGAT1)

Linked pathways
Glycolysis via Dihydroxyacetone phosphate

Proteins
Glycerol-3-phosphate dehydrogenase [NAD(+)], cytoplasmic (GPD1, Q5EA88); Dihydroxyacetone phosphate acyltransferase (GNPAT, A4IF87); Lipin 1 (LPIN1, E1BPE8); Diacylglycerol O-acyltransferase 1 (DGAT1, Q8MK44); 1-acyl-sn-glycerol-3-phosphate acyltransferase alpha (AGPAT1, Q95JH2)

Metabolites
Coenzyme A; DG(14:0/18:1(11Z)/0:0); Dihydroxyacetone phosphate; Eicosadienoyl-CoA; Glycerol 3-phosphate; Hydrogen Ion; LPA(14:0/0:0); NAD; NADH; PA(14:0/18:1(11Z)); Phosphate; TG(14:0/18:1(11Z)/20:2(11Z,14Z)); Tetradecanoyl-CoA; Water; cis-Vaccenoyl-CoA

References
PMID 8944226, PMID 16305752, PMID 11860120, PMID 19393038, PMID 11827942, PMID 12077321